# Sulfur cycle - Thiomicrorhabdus immobilis
KEGG pathway tib01320
Organism: Thiomicrorhabdus immobilis (Prokaryotes > Bacteria > other Gammaproteobacteria > Thiomicrorhabdus)
Genes are placed on KEGG's reference pathway by orthology. The organism may not use every step.
Class: Pathway map

## Reactions
  Sulfate => Adenylyl sulfate. ATP + Sulfate <=> Diphosphate + Adenylyl sulfate (R00529, EC 2.7.7.4). Catalysed by sulfate adenylyltransferase subunit 1: cysN (THMIRHAM_05440); sulfate adenylyltransferase subunit 2: cysD (THMIRHAM_05420).
  Adenylyl sulfate => 3'-Phosphoadenylyl sulfate. ATP + Adenylyl sulfate <=> ADP + 3'-Phosphoadenylyl sulfate (R00509, EC 2.7.1.25). Catalysed by adenylylsulfate kinase: cysC (THMIRHAM_05460).
  Thiosulfate => Sulfate. Thiosulfate + 5 H2O + 8 Ferricytochrome c <=> 2 Sulfate + 8 Ferrocytochrome c + 10 H+ (R10151). Catalysed by L-cysteine S-thiosulfotransferase: soxA (THMIRHAM_16150); L-cysteine S-thiosulfotransferase: THMIRHAM_16120; S-sulfosulfanyl-L-cysteine sulfohydrolase: soxB (THMIRHAM_14130); sulfane dehydrogenase subunit SoxC: soxC (THMIRHAM_01490); sulfur-oxidizing protein SoxY: soxY_1 (THMIRHAM_16130), soxY_2 (THMIRHAM_20260); sulfur-oxidizing protein SoxZ: THMIRHAM_16140, THMIRHAM_20250; S-disulfanyl-L-cysteine oxidoreductase SoxD: THMIRHAM_01500.
  Hydrogen sulfide => Sulfur. Hydrogen sulfide + 2 Ferricytochrome c <=> Sulfur + 2 Ferrocytochrome c + 2 H+ (R09499, EC 1.8.2.3). Catalysed by sulfide dehydrogenase [flavocytochrome c] flavoprotein chain: fccB-2_1 (THMIRHAM_15750), fccB-2_2 (THMIRHAM_19730), fccB-2_3 (THMIRHAM_19770); cytochrome subunit of sulfide dehydrogenase: THMIRHAM_15740.

## Modules complete in this genome
  Sulfur oxidation, SOX system, thiosulfate => sulfate (M00595)
  Sulfide oxidation, sulfide => sulfur (M00985)
